Cardiolipin Biosynthesis CL(a-13:0/i-15:0/24:0/24:0) (PW533339)

Organism: Mus musculus
Category: Metabolic
Propagated by homology from PW406534

Summary:
Cardiolipin (CL) is an important component of the inner mitochondrial membrane where it constitutes about 20% of the total lipid composition. It is essential for the optimal function of numerous enzymes that are involved in mitochondrial energy metabolism (Wikipedia). Cardiolipin biosynthesis occurs mainly in the mitochondria, but there also exists an alternative synthesis route for CDP-diacylglycerol that takes place in the endoplasmic reticulum. This second route may supplement this pathway. All membrane-localized enzymes are coloured dark green in the image. First, dihydroxyacetone phosphate (or glycerone phosphate) from glycolysis is used by the cytosolic enzyme glycerol-3-phosphate dehydrogenase [NAD(+)] to synthesize sn-glycerol 3-phosphate. Second, the mitochondrial outer membrane enzyme glycerol-3-phosphate acyltransferase esterifies an acyl-group to the sn-1 position of sn-glycerol 3-phosphate to form 1-acyl-sn-glycerol 3-phosphate (lysophosphatidic acid or LPA). Third, the enzyme 1-acyl-sn-glycerol-3-phosphate acyltransferase converts LPA into phosphatidic acid (PA or 1,2-diacyl-sn-glycerol 3-phosphate) by esterifying an acyl-group to the sn-2 position of the glycerol backbone. PA is then transferred to the inner mitochondrial membrane to continue cardiolipin synthesis. Fourth, magnesium-dependent phosphatidate cytidylyltransferase catalyzes the conversion of PA into CDP-diacylglycerol. Fifth, CDP-diacylglycerol--glycerol-3-phosphate 3-phosphatidyltransferase synthesizes phosphatidylglycerophosphate (PGP). Sixth, phosphatidylglycerophosphatase and protein-tyrosine phosphatase dephosphorylates PGP to form phosphatidylglycerol (PG). Last, cardiolipin synthase catalyzes the synthesis of cardiolipin by transferring a phosphatidyl group from a second CDP-diacylglycerol to PG. It requires a divalent metal cation cofactor.

Proteins:
Glycerol-3-phosphate dehydrogenase [NAD(+)], cytoplasmic (Gpd1, P13707); Glycerol-3-phosphate dehydrogenase [NAD(+)], cytoplasmic (Gpd1, Q5DTS5); 1-Acyl-sn-glycerol-3-phosphate acyltransferase epsilon (Agpat5, Q9D1E8); 1-acyl-sn-glycerol-3-phosphate acyltransferase epsilon (Agpat5, Q8CGN6); Phosphatidate cytidylyltransferase 2 (Cds2, Q99L43); Phosphatidate cytidylyltransferase 2 (Cds2, Q6NSU1); CDP-diacylglycerol--glycerol-3-phosphate 3-phosphatidyltransferase, mitochondrial (Pgs1, Q8BHF7); CDP-diacylglycerol--glycerol-3-phosphate 3-phosphatidyltransferase, mitochondrial (Pgs1, Q8R4R7); Phosphatidylglycerophosphatase and protein-tyrosine phosphatase 1 (Ptpmt1, Q66GT5); Phosphatidylglycerophosphatase and protein-tyrosine phosphatase 1 (Ptpmt1, Q9D622); Glycerol-3-phosphate acyltransferase; Cardiolipin synthase

Genes in the diagram:
Gpam, Crls1

Metabolites:
Anteisotridecanoyl-CoA; CDP-DG(24:0/24:0); CDP-DG(a-13:0/i-15:0); Coenzyme A; Cytidine monophosphate; Cytidine triphosphate; Dihydroxyacetone phosphate; Glycerol 3-phosphate; Hydrogen Ion; Isopentadecanoyl-CoA; LysoPA(a-13:0/0:0); NAD; NADH; PA(a-13:0/i-15:0); PG(16:0/16:0); PGP(a-13:0/i-15:0); Phosphate; Pyrophosphate; Water

Reactions among these elements:
1. Dihydroxyacetone phosphate + NADH => Glycerol 3-phosphate + NAD; catalysed by Glycerol-3-phosphate dehydrogenase [NAD(+)], cytoplasmic (Gpd1)
2. Anteisotridecanoyl-CoA + Glycerol 3-phosphate => Coenzyme A + LysoPA(a-13:0/0:0); catalysed by Glycerol-3-phosphate acyltransferase
3. LysoPA(a-13:0/0:0) + Isopentadecanoyl-CoA => PA(a-13:0/i-15:0) + Coenzyme A; catalysed by 1-Acyl-sn-glycerol-3-phosphate acyltransferase epsilon
4. Cytidine triphosphate + PA(a-13:0/i-15:0) => Pyrophosphate + CDP-DG(a-13:0/i-15:0); catalysed by Phosphatidate cytidylyltransferase 2
5. CDP-DG(a-13:0/i-15:0) + Glycerol 3-phosphate => PGP(a-13:0/i-15:0) + Cytidine monophosphate; catalysed by CDP-diacylglycerol--glycerol-3-phosphate 3-phosphatidyltransferase, mitochondrial